480.269 (emmamglass/ProbioticsAndWomensHealth): genome-scale metabolic model of Moraxella catarrhalis
File 480.269.sbml in the GitHub repository emmamglass/ProbioticsAndWomensHealth.

The model has 993 reactions, 1079 metabolites and 605 genes. Metabolites by compartment: cytosol 1031, extracellular 48.
The model file names no subsystems; reactions are grouped by the subsystem or pathway that their identifiers have in BiGG, VMH, KEGG or MetaCyc, so a group may be only a fragment of its pathway.

Subsystems (reactions, genes):
- Reactions with no subsystem: 89, 79
- Purine metabolism: 62, 63
- Exchange and demand reactions: 49, 0
- Transport: 42, 0
- Pyrimidine metabolism: 41, 40
- Fatty acid biosynthesis: 39, 16
- Glycine, serine and threonine metabolism: 24, 24
- Arginine and proline metabolism: 22, 17
- Porphyrin and chlorophyll metabolism: 20, 23
- Glycolysis / Gluconeogenesis: 20, 29
- Glycerophospholipid metabolism: 20, 11
- Metabolism of xenobiotics by cytochrome P450: 20, 6
- Ubiquinone and other terpenoid-quinone biosynthesis: 19, 16
- Phenylalanine, tyrosine and tryptophan biosynthesis: 18, 21
- Fatty acid elongation: 18, 5
- Cysteine and methionine metabolism: 17, 21
- Alanine, aspartate and glutamate metabolism: 17, 16
- Valine, leucine and isoleucine biosynthesis: 17, 12
- Nicotinate and nicotinamide metabolism: 16, 22
- Folate biosynthesis: 16, 13
- Histidine metabolism: 15, 16
- Valine, leucine and isoleucine degradation: 15, 13
- Pantothenate and CoA biosynthesis: 13, 14
- Lipopolysaccharide biosynthesis: 13, 14
- One carbon pool by folate: 13, 10
- Vitamin B6 metabolism: 13, 8
- Glutathione metabolism: 12, 13
- Citrate cycle (TCA cycle): 11, 14
- Methane metabolism: 11, 10
- Fatty Acid Degradation: 11, 15
- Chlorocyclohexane and chlorobenzene degradation: 10, 4
- Phenylalanine metabolism: 10, 13
- Riboflavin metabolism: 10, 9
- Terpenoid backbone biosynthesis: 10, 9
- Amino sugar and nucleotide sugar metabolism: 10, 9
- Lysine biosynthesis: 9, 10
- Pentose phosphate pathway: 8, 7
- Glyoxylate and dicarboxylate metabolism: 8, 13
- Limonene and pinene degradation: 8, 5
- Pyruvate metabolism: 8, 9
- Thiamine metabolism: 7, 9
- Nitrogen metabolism: 7, 12
- Chloroalkane and chloroalkene degradation: 7, 8
- Tryptophan metabolism: 7, 7
- Biotin metabolism: 6, 5
- Benzoate degradation: 6, 5
- Peptidoglycan biosynthesis: 6, 7
- Glucosinolate biosynthesis: 6, 1
- Selenocompound metabolism: 5, 16
- Starch and sucrose metabolism: 5, 4
- beta-Alanine metabolism: 5, 11
- Drug metabolism - other enzymes: 5, 4
- Glycerolipid metabolism: 5, 4
- Toluene degradation: 4, 4
- Geraniol degradation: 4, 3
- Tyrosine metabolism: 4, 6
- Butanoate metabolism: 4, 1
- Drug metabolism - cytochrome P450: 4, 6
- Fructose and mannose metabolism: 4, 4
- Sulfur metabolism: 3, 4
- Biosynthesis of unsaturated fatty acids: 3, 5
- fatty acid beta-oxidation II (peroxisome): 3, 6
- Styrene degradation: 3, 4
- Aminobenzoate degradation: 3, 4
- Nitrotoluene degradation: 3, 3
- Cyanoamino acid metabolism: 3, 4
- Taurine and hypotaurine metabolism: 3, 5
- Propanoate metabolism: 3, 3
- alpha-Linolenic acid metabolism: 3, 1
- D-Glutamine and D-glutamate metabolism: 3, 5
- Ether lipid metabolism: 3, 2
- Pentose and glucuronate interconversions: 3, 3
- Lysine degradation: 2, 2
- Fluorobenzoate degradation: 2, 2
- Aminoacyl-tRNA biosynthesis: 2, 3
- Xylene degradation: 2, 1
- Streptomycin biosynthesis: 2, 2
- D-Alanine metabolism: 2, 2
- molybdenum cofactor biosynthesis: 2, 6
- Inositol phosphate metabolism: 2, 1
- Carbon fixation in photosynthetic organisms: 2, 2
- Naphthalene degradation: 2, 3
- pyoverdine I biosynthesis: 2, 0
- Galactose metabolism: 1, 1
- cyanate degradation: 1, 3
- enterobacterial common antigen biosynthesis: 1, 1
- trehalose degradation I (low osmolarity): 1, 1
- unsaturated, even numbered fatty acid beta-oxidation: 1, 2
- pyruvate fermentation to acetate and lactate I: 1, 4
- Kdo transfer to lipid IVA III (Chlamydia): 1, 1
- superpathway of seleno-compound metabolism: 1, 2
- Synthesis and degradation of ketone bodies: 1, 2
- superpathway of cytosolic glycolysis (plants), pyruvate dehydrogenase and TCA cycle: 1, 4
- Caprolactam degradation: 1, 1
- Ethylbenzene degradation: 1, 1
- Lipoic acid metabolism: 1, 1
- Butirosin and neomycin biosynthesis: 1, 1
- Sphingolipid metabolism: 1, 1
- Steroid hormone biosynthesis: 1, 1
- Retinol metabolism: 1, 3
- Biosynthesis of type II polyketide backbone: 1, 1
- Ascorbate and aldarate metabolism: 1, 1
- Biosynthesis of ansamycins: 1, 1
- superpathway of (Kdo)2-lipid A biosynthesis: 1, 1
- iron reduction and absorption: 1, 0
- sedoheptulose bisphosphate bypass: 1, 0
- L-lysine biosynthesis I: 1, 0
- nitrogen fixation II (flavodoxin): 1, 0
- nitrate reduction I (denitrification): 1, 0
- nitrite-dependent anaerobic methane oxidation: 1, 0

Biomass reaction Biomass Reaction: 0.4 Protein biosynthesis + 0.15 RNA transcription + 0.05 DNA replication + 0.05 Lipid + 0.2 Cofactor Pool + 20 H2O + 20 ATP => Biomass + 20 ADP + 20 Phosphate